Path2Models BMID000000140879: Glycine, serine and threonine metabolism
Organism: Wigglesworthia glossinidia brevipalpis
11 reactions and 7 genes.
The model assigns no subsystems; reactions are grouped by the KEGG pathway of their KEGG reaction, so a group may be only a fragment of its pathway. Arrows are two-way because the pipeline did not curate directions.

1. 2-Phospho-D-glycerate 2,3-phosphomutase (MNXR4195_i), EC 5.4.2.1, 5.4.2.4
   3-phospho-D-glycerate <=> 2-phospho-D-glycerate  (intracellular)
   Genes: WGLp218
   KEGG R01518

2. ATP:L-aspartate 4-phosphotransferase (MNXR861_i), EC 2.7.2.4
   ATP + L-aspartate(1-) <=> 4-phosphonato-L-aspartic acid(2-) + ADP  (intracellular)
   Genes: WGLp591
   KEGG R00480

3. L-Aspartate-4-semialdehyde:NADP+ oxidoreductase (phosphorylating) (MNXR832_i), EC 1.2.1.11
   H(+) + 4-phosphonato-L-aspartic acid(2-) + NADPH <=> L-aspartate 4-semialdehyde + NADP(+) + phosphate  (intracellular)
   Genes: WGLp443
   KEGG R02291

4. L-Homoserine:NAD+ oxidoreductase (MNXR3044_i), EC 1.1.1.3
   H(+) + NADH(2-) + L-aspartate 4-semialdehyde <=> L-homoserine zwitterion + NAD(+)  (intracellular)
   Genes: WGLp591
   KEGG R01773

5. L-homoserine:NADP+ oxidoreductase (MNXR3045_i), EC 1.1.1.3
   H(+) + L-aspartate 4-semialdehyde + NADPH <=> L-homoserine zwitterion + NADP(+)  (intracellular)
   Genes: WGLp591
   KEGG R01775

6. dihydrolipoylprotein:NAD+ oxidoreductase (MNXR2572_i), EC 1.8.1.4
   H(+) + NADH(2-) + lipoylprotein <=> dihydrolipoylprotein + NAD(+)  (intracellular)
   Genes: WGLp321
   KEGG R03815

7. S-aminomethyldihydrolipoylprotein:(6S)-tetrahydrofolate aminomethyltransferase (ammonia-forming) (MNXR55550_i), EC 2.1.2.10
   NH4(+) + dihydrolipoylprotein + (6R)-5,10-methylenetetrahydrofolate <=> (6S)-5,6,7,8-tetrahydrofolate + S(8)-aminomethyldihydrolipoylprotein  (intracellular)
   Genes: WGLp501
   KEGG R04125

8. 5,10-Methylenetetrahydrofolate:glycine hydroxymethyltransferase (MNXR2619_i), EC 2.1.2.1
   (6R)-5,10-methylenetetrahydrofolate + H2O + glycine <=> L-serine + (6S)-5,6,7,8-tetrahydrofolate  (intracellular)
   Genes: WGLp501
   KEGG R00945

9. CDP-diacylglycerol:L-serine 3-phosphatidyltransferase (MNXR58187_i), EC 2.7.8.8
   H(+) + CMP + 3-sn-phosphatidyl-L-serine <=> a CDP-diacylglycerol + L-serine  (intracellular)
   Genes: WGLp134
   KEGG R01800

10. L-Serine:glyoxylate aminotransferase (MNXR5465_i), EC 2.6.1.45
   L-serine + glyoxylate <=> glycine + 3-hydroxypyruvate  (intracellular)
   Genes: WGLp501
   KEGG R00588

11. 3-Phosphoserine:2-oxoglutarate aminotransferase (MNXR32268_i), EC 2.6.1.52
   2-oxoglutarate + O-phospho-L-serine <=> 3-phospho-hydroxypyruvate + L-glutamate  (intracellular)
   Genes: WGLp486
   KEGG R04173